ethanol degradation III in an organism or community that the file does not name
Subsystem of YL27 (AGStecher/OMM12-Resource), a genome-scale metabolic model of an organism or community that the file does not name. It holds 3 reactions and 1 gene.

- ATP + CoA + Acetate => H+ + AMP + PPi + Acetyl-CoA in the cytosol. Acetate:CoA ligase (AMP-forming) (EC 6.2.1.1), encoded by QQR07980_1. KEGG R00235; MetaNetX MNXR95413.
- ATP + Acetate => PPi + Acetyl adenylate in the cytosol. ATP:acetate adenylyltransferase (EC 6.2.1.1), encoded by QQR07980_1. KEGG R00316; MetaNetX MNXR105307.
- CoA + Acetyl adenylate => H+ + AMP + Acetyl-CoA in the cytosol. acetyl adenylate:CoA acetyltransferase (EC 6.2.1.1), encoded by QQR07980_1. KEGG R00236; MetaNetX MNXR105304.